Viral life cycle - HIV-1 - Amycolatopsis sp. BJA-103
KEGG pathway amyb03250
Organism: Amycolatopsis sp. BJA-103 (Prokaryotes > Bacteria > Actinomycetota > Amycolatopsis)
The steps and any description are KEGG's general ones. This genome's genes are matched to them by orthology.
Class: Genetic Information Processing > Information processing in viruses

Genes
BKN51_34155: peptidylprolyl isomerase [K03767; EC 5.2.1.8]
